A KEGG organism pathway
Organism: Rhodovulum sp. HP10 (Prokaryotes > Bacteria > Alphaproteobacteria > Rhodovulum)
Derived from the reference map by orthology, which does not show that the pathway is active here.

Reactions:
* L-Selenocysteine => L-Alanine + Hydrogen selenide. L-Selenocysteine + Reduced acceptor <=> Hydrogen selenide + L-Alanine + Acceptor (R03599, EC 4.4.1.16). Catalysed by cysteine desulfurase / selenocysteine lyase: ACK8CO_01915.
* Selenate => Adenylyl selenate. ATP + Selenate <=> Diphosphate + Adenylyl selenate (R04929, EC 2.7.7.4). Catalysed by sulfate adenylyltransferase: ACK8CO_06730.
* L-Selenocystathionine => Selenohomocysteine. L-Selenocystathionine + H2O <=> Selenohomocysteine + Ammonia + Pyruvate (R04941, EC 4.4.1.13). Catalysed by cysteine-S-conjugate beta-lyase: ACK8CO_08530.
* Selenohomocysteine => L-Selenomethionine. Selenohomocysteine + 5-Methyltetrahydropteroyltri-L-glutamate <=> L-Selenomethionine + Tetrahydropteroyltri-L-glutamate (R09365, EC 2.1.1.13). Catalysed by 5-methyltetrahydrofolate--homocysteine methyltransferase: ACK8CO_02430, bmt (ACK8CO_02535), metH (ACK8CO_18680).
* L-Selenomethionine => Selenomethionyl-tRNA(Met). ATP + L-Selenomethionine + tRNA(Met) <=> AMP + Diphosphate + Selenomethionyl-tRNA(Met) (R04773, EC 6.1.1.10). Catalysed by methionyl-tRNA synthetase: metG (ACK8CO_17515).
* Selenite => Hydrogen selenide. Hydrogen selenide + 3 NADP+ + 3 H2O <=> Selenite + 3 NADPH + 5 H+ (R03596, EC 1.8.1.9). Catalysed by thioredoxin reductase (NADPH): trxB (ACK8CO_06720).
* Methylselenic acid => Methaneselenol. 2 NADPH + 2 H+ + Methylselenic acid <=> 2 NADP+ + 2 H2O + Methaneselenol (R09372, EC 1.8.1.9). Catalysed by thioredoxin reductase (NADPH): trxB.

The pathway described above: Selenocompound metabolism - Rhodovulum sp. HP10
KEGG pathway rhov00450
Class: Metabolism > Metabolism of other amino acids
